Methane metabolism in [Clostridium] cellulosi
Subsystem of Clostridium_cellulosi_CS-4-4_SEED_model (LuisSoares/MMinte), a genome-scale metabolic model of [Clostridium] cellulosi. It holds 4 reactions and 11 genes.
The model file names no subsystems; reactions are grouped by the subsystem or pathway that their identifiers have in BiGG, VMH, KEGG or MetaCyc, so a group may be only a fragment of its pathway.

1. D arabino hex 3 ulose 6 phosphate isomerase (rxn03644_c0), EC 5.3.1.27
   D-arabino-6-Phospho-hex-3-ulose ⇌ D-fructose-6-phosphate  (cytosol_0)
   Genes: fig|1367212.3.peg.1381 or fig|1367212.3.peg.4666

2. ATP:D-fructose-6-phosphate 1-phosphotransferase (rxn00545_c0), EC 2.7.1.11
   ATP + D-fructose-6-phosphate ⇌ ADP + H+ + D-fructose-1,6-bisphosphate  (cytosol_0)
   Genes: fig|1367212.3.peg.1530 or fig|1367212.3.peg.5369 or fig|1367212.3.peg.3812 or fig|1367212.3.peg.1714

3. D-Fructose-1,6-bisphosphate 1-phosphohydrolase (rxn00549_c0), EC 3.1.3.11
   H2O + D-fructose-1,6-bisphosphate → Phosphate + D-fructose-6-phosphate  (cytosol_0)
   Genes: fig|1367212.3.peg.864 or fig|1367212.3.peg.4318

4. D fructose 1 6 bisphosphate D glyceraldehyde 3 phosphate lyase glycerone phosphate forming (rxn00786_c0), EC 4.1.2.13
   D-fructose-1,6-bisphosphate ⇌ Glycerone-phosphate + Glyceraldehyde3-phosphate  (cytosol_0)
   Genes: fig|1367212.3.peg.4610 or fig|1367212.3.peg.5370 or fig|1367212.3.peg.3072